Path2Models BMID000000142556: genome-scale metabolic model of Sulfolobus islandicus LAL14/1
Generated automatically from KEGG and MetaCyc with the SuBliMinaL Toolbox for the Path2Models project (PMID 24180668). The file also holds 774 placeholder transport steps without genes, one for each metabolite, which are not listed.

The model has 617 reactions, 1491 metabolites and 428 genes. Metabolites by compartment: intracellular 730, extracellular 728, biomass 33.
The model assigns no subsystems; reactions are grouped by the KEGG pathway of their KEGG reaction, so a group may be only a fragment of its pathway. Arrows are two-way because the pipeline did not curate directions.

Subsystems (reactions, genes):
- Purine metabolism: 54, 57
- Arginine and proline metabolism: 38, 27
- Pyrimidine metabolism: 35, 44
- Glycolysis / Gluconeogenesis: 33, 44
- Porphyrin and chlorophyll metabolism: 33, 24
- Phenylalanine, tyrosine and tryptophan biosynthesis: 29, 20
- Pyruvate metabolism: 27, 49
- Citrate cycle (TCA cycle): 25, 33
- Carbon fixation pathways in prokaryotes: 24, 55
- Cysteine and methionine metabolism: 22, 17
- Methane metabolism: 21, 44
- Alanine, aspartate and glutamate metabolism: 21, 21
- Aminoacyl-tRNA biosynthesis: 21, 25
- Glycine, serine and threonine metabolism: 20, 24
- Glyoxylate and dicarboxylate metabolism: 20, 24
- Carbon fixation in photosynthetic organisms: 17, 13
- Pentose phosphate pathway: 17, 14
- Valine, leucine and isoleucine biosynthesis: 17, 12
- Reactions with no subsystem: 16, 40
- Butanoate metabolism: 14, 35
- Starch and sucrose metabolism: 13, 12
- Lysine biosynthesis: 13, 15
- Nicotinate and nicotinamide metabolism: 13, 7
- Terpenoid backbone biosynthesis: 12, 14
- Amino sugar and nucleotide sugar metabolism: 11, 7
- Propanoate metabolism: 11, 31
- One carbon pool by folate: 11, 9
- Histidine metabolism: 10, 11
- Riboflavin metabolism: 10, 8
- Valine, leucine and isoleucine degradation: 9, 28
- Fatty acid biosynthesis: 9, 6
- Ubiquinone and other terpenoid-quinone biosynthesis: 9, 8
- Nitrogen metabolism: 9, 10
- Pantothenate and CoA biosynthesis: 9, 9
- Folate biosynthesis: 9, 7
- Fructose and mannose metabolism: 8, 5
- Sulfur metabolism: 8, 4
- Cyanoamino acid metabolism: 8, 4
- Fatty acid degradation: 7, 12
- Tryptophan metabolism: 7, 11
- Glutathione metabolism: 7, 3
- Tyrosine metabolism: 7, 6
- Phenylalanine metabolism: 7, 7
- Streptomycin biosynthesis: 7, 10
- Thiamine metabolism: 7, 6
- Chlorocyclohexane and chlorobenzene degradation: 6, 1
- Inositol phosphate metabolism: 5, 4
- Lysine degradation: 5, 11
- C5-Branched dibasic acid metabolism: 5, 8
- beta-Alanine metabolism: 5, 4
- Selenocompound metabolism: 5, 7
- Toluene degradation: 5, 2
- Chloroalkane and chloroalkene degradation: 5, 2
- Biotin metabolism: 5, 7
- Galactose metabolism: 4, 4
- Benzoate degradation: 4, 10
- Styrene degradation: 4, 4
- Polyketide sugar unit biosynthesis: 4, 6
- Lipoic acid metabolism: 4, 4
- Biosynthesis of unsaturated fatty acids: 3, 6
- Taurine and hypotaurine metabolism: 3, 5
- D-Glutamine and D-glutamate metabolism: 3, 6
- Glycerolipid metabolism: 3, 2
- Aminobenzoate degradation: 3, 3
- N-Glycan biosynthesis: 3, 4
- Pentose and glucuronate interconversions: 2, 2
- Ascorbate and aldarate metabolism: 2, 1
- Fatty acid elongation: 2, 7
- Synthesis and degradation of ketone bodies: 2, 7
- Novobiocin biosynthesis: 2, 4
- Isoquinoline alkaloid biosynthesis: 2, 3
- Tropane, piperidine and pyridine alkaloid biosynthesis: 2, 3
- Fluorobenzoate degradation: 2, 1
- Glycerophospholipid metabolism: 2, 3
- Naphthalene degradation: 2, 1
- Vitamin B6 metabolism: 2, 4
- Retinol metabolism: 2, 1
- Caprolactam degradation: 1, 2
- Benzoxazinoid biosynthesis: 1, 1
- Biosynthesis of vancomycin group antibiotics: 1, 1
- Nitrotoluene degradation: 1, 13
- Arachidonic acid metabolism: 1, 1
- Various types of N-glycan biosynthesis: 1, 1
- Glycosaminoglycan degradation: 1, 1
- Phenylpropanoid biosynthesis: 1, 1
- Penicillin and cephalosporin biosynthesis: 1, 1
- Biosynthesis of ansamycins: 1, 2
- Limonene and pinene degradation: 1, 1

Biomass reaction BIOMASS_REACTION: glycine + L-tyrosine zwitterion + L-aspartate(1-) + L-lysinium(1+) + L-threonine zwitterion + L-isoleucine zwitterion + L-leucine zwitterion + L-valine zwitterion + L-argininium(1+) + L-asparagine zwitterion + glutamate(1-) + L-glutamine zwitterion + L-proline + L-histidine zwitterion + L-alanine zwitterion + L-serine + L-cysteine zwitterion + L-methionine zwitterion + L-phenylalanine + L-tryptophan zwitterion + AMP + GMP(3-) + CMP + UMP(2-) + dAMP + dGMP(2-) + dCMP(2-) + dTMP + glycogen + ATP => ADP + phosphate + biomass